Lipopolysaccharide biosynthesis in Ruminococcus champanellensis (metagenomic species pangenome msp_0367)
Subsystem of Gut microbiome atlas model msp_0367, a genome-scale metabolic model of Ruminococcus champanellensis (metagenomic species pangenome msp_0367). It holds 4 reactions.
The model file names no subsystems; reactions are grouped by the subsystem or pathway that their identifiers have in BiGG, VMH, KEGG or MetaCyc, so a group may be only a fragment of its pathway.

1. 3-Deoxy-D-manno-octulosonate-8-phosphate 8-phosphohydrolase (rxn02404), EC 3.1.3.45
   H2O + 3-Deoxy-D-manno-octulosonate8-phosphate -> Phosphate + H+ + KDO  (cytosol)

2. UDP-3-O-acetylglucosamine deacetylase (rxn03146), EC 3.5.1.-
   H2O + UDP-3-O-(beta-hydroxymyristoyl)-N-acetylglucosamine -> Acetate + UDP-3-O-(beta-hydroxymyristoyl)-D-glucosamine  (cytosol)

3. D-glycero-D-manno-hepose 1-phosphate adenyltransferase (rxn03916), EC 2.7.-.-, 2.7.7.-
   ATP + D-Glycero-D-manno-heptose1-phosphate <-> PPi + ADP-D-glycero-D-manno-heptose  (cytosol)

4. D-glycero-D-manno-heptose 7-phosphate kinase (rxn03918), EC 2.7.-.-, 2.7.1.-
   ATP + D-Glycero-D-manno-heptose7-phosphate -> ADP + D-Glycero-D-manno-heptose1-7-bisphosphate  (cytosol)